Cardiolipin Biosynthesis CL(10:0/12:0/17:0/25:0) (SMP0176576, PW178268)

Organism: Homo sapiens
Category: Metabolic

Description
Cardiolipin (CL) is an important component of the inner mitochondrial membrane where it constitutes about 20% of the total lipid composition. It is essential for the optimal function of numerous enzymes that are involved in mitochondrial energy metabolism (Wikipedia). Cardiolipin biosynthesis occurs mainly in the mitochondria, but there also exists an alternative synthesis route for CDP-diacylglycerol that takes place in the endoplasmic reticulum. This second route may supplement this pathway. All membrane-localized enzymes are coloured dark green in the image. First, dihydroxyacetone phosphate (or glycerone phosphate) from glycolysis is used by the cytosolic enzyme glycerol-3-phosphate dehydrogenase [NAD(+)] to synthesize sn-glycerol 3-phosphate. Second, the mitochondrial outer membrane enzyme glycerol-3-phosphate acyltransferase esterifies an acyl-group to the sn-1 position of sn-glycerol 3-phosphate to form 1-acyl-sn-glycerol 3-phosphate (lysophosphatidic acid or LPA). Third, the enzyme 1-acyl-sn-glycerol-3-phosphate acyltransferase converts LPA into phosphatidic acid (PA or 1,2-diacyl-sn-glycerol 3-phosphate) by esterifying an acyl-group to the sn-2 position of the glycerol backbone. PA is then transferred to the inner mitochondrial membrane to continue cardiolipin synthesis. Fourth, magnesium-dependent phosphatidate cytidylyltransferase catalyzes the conversion of PA into CDP-diacylglycerol. Fifth, CDP-diacylglycerol--glycerol-3-phosphate 3-phosphatidyltransferase synthesizes phosphatidylglycerophosphate (PGP). Sixth, phosphatidylglycerophosphatase and protein-tyrosine phosphatase dephosphorylates PGP to form phosphatidylglycerol (PG). Last, cardiolipin synthase catalyzes the synthesis of cardiolipin by transferring a phosphatidyl group from a second CDP-diacylglycerol to PG. It requires a divalent metal cation cofactor.

References
PMID 16678169, PMID 21173190, PMID 22409430, PMID 18238778, PMID 16460752, PMID 24549054, PMID 7772607, PMID 14702039, PMID 17974005